One subsystem of 1520827.0 (lanl/friendlyNets), a genome-scale metabolic model of Lachnospiraceae bacterium XBB1006: 11 reactions and 2 genes.
The model file names no subsystems; reactions are grouped by the subsystem or pathway that their identifiers have in BiGG, VMH, KEGG or MetaCyc, so a group may be only a fragment of its pathway.

reaction | equation | compartment | EC | gene rule | PMID
L-Tyrosine:2-oxoglutarate aminotransferase | 2-Oxoglutarate + L-Tyrosine ⇌ L-Glutamate + p-hydroxyphenylpyruvate | cytosol | 2.6.1.1, 2.6.1.5, 2.6.1.57 | SFQ14522.1 or SFQ14522.1 or SFQ14522.1 or SFQ08314.1 | -
chorismate pyruvate-lyase (4-hydroxybenzoate-forming) | Chorismate → 4-Hydroxybenzoate + Pyruvate | cytosol | 4.1.3.40 | - | -
all-trans-octaprenyl-diphosphate:4-hydroxybenzoate 3-octaprenyltransferase | 4-Hydroxybenzoate + Farnesylfarnesylgeraniol → 3-Octaprenyl-4-hydroxybenzoate + PPi + H+ | cytosol | 2.5.1.-, 2.5.1.39 | - | -
Chorismate hydroxymutase | Chorismate → Isochorismate | cytosol | 5.4.4.2, 5.4.99.6 | - | -
2-succinyl-5-enolpyruvyl-6-hydroxy-3-cyclohexene-1-carboxylate synthase | 2-Oxoglutarate + H+ + Isochorismate → CO2 + 2-Succinyl-5-enolpyruvyl-6-hydroxy-3-cyclohexene-1-carboxylate | cytosol | 2.2.1.9 | - | -
2-succinyl-6-hydroxy-2,4-cyclohexadiene-1-carboxylate synthase | 2-Succinyl-5-enolpyruvyl-6-hydroxy-3-cyclohexene-1-carboxylate → SHCHC + Pyruvate | cytosol | 4.2.99.20 | - | -
(1R,6R)-6-hydroxy-2-succinylcyclohexa-2,4-diene-1-carboxylate hydrolyase (2-succinylbenzoate-forming) | SHCHC → H2O + Succinylbenzoate | cytosol | 4.2.1.113 | - | -
O-Succinylbenzoate:CoA ligase (AMP-forming) | Succinylbenzoate + ATP + CoA → PPi + AMP + H+ + Succinylbenzoyl-CoA | cytosol | 6.2.1.26 | - | -
rxn03396 | 2-Octaprenyl-6-methoxyphenol + NADPH + O2 → H2O + NADP + H+ + 2-Octaprenyl-6-methoxy-1,4-benzoquinone | cytosol | 1.14.13.- | - | -
rxn03397_c0 | 2-Octaprenyl-6-methoxy-1,4-benzoquinone + S-Adenosyl-L-methionine → 2-Octaprenyl-3-methyl-6-methoxy-1,4-benzoquinone + S-Adenosyl-homocysteine + H+ | cytosol | 2.1.1.201 | - | -
2-Octaprenyl-3-methyl-6-methoxy-1,4-benzoquinone ,NADPH2:oxygen oxidoreductase | NADPH + O2 + H+ + 2-Octaprenyl-3-methyl-6-methoxy-1,4-benzoquinone → 2-Octaprenyl-3-methyl-5-hydroxy-6-methoxy-1,4-benzoquinone + H2O + NADP | cytosol | 1.14.13.- | - | -

Genes: SFQ14522.1, SFQ08314.1

Subsystem: Ubiquinone and other terpenoid-quinone biosynthesis